A KEGG organism pathway
Organism: Streptococcus parasanguinis FW213 (Prokaryotes > Bacteria > Bacilli > Streptococcus)
Projected from a reference pathway through KEGG orthologs, so not all of it need apply to this organism.

## Genes
- atpA (Spaf_0744): proton-translocating ATPase alpha subunit [K02111; EC 7.1.2.2, 7.2.2.1]
- atpD (Spaf_0746): F0F1 ATP synthase subunit beta [K02112; EC 7.1.2.2, 7.2.2.1]
- atpG (Spaf_0745): Proton-translocating ATPase, F1 sector, gamma subunit [K02115]
- atpH (Spaf_0743): proton-translocating ATPase, F1 sector, delta subunit [K02113]
- atpC (Spaf_0747): ATP synthase epsilon chain [K02114]
- atpB (Spaf_0741): proton-translocating ATPase, F0 sector, subunit a [K02108]
- atpF (Spaf_0742): AtpB [K02109]
- atpE (Spaf_0740): UncE [K02110]
- ntpA (Spaf_0080): V-type sodium ATPase, subunit A [K02117; EC 7.1.2.2, 7.2.2.1]
- ntpB (Spaf_0081): V-type sodium ATPase, subunit B [K02118]
- ntpC (Spaf_0077): V-type sodium ATPase, subunit C [K02119]
- ntpD (Spaf_0082): V-type sodium ATPase, subunit D [K02120]
- ntpE (Spaf_0076): V-type sodium ATPase, subunit E [K02121]
- ntpF (Spaf_0078): V-type sodium ATPase, subunit F [K02122]
- Spaf_0073: hypothetical protein [K02107]
- ntpI (Spaf_0074): V-type sodium ATPase, subunit I [K02123]
- ntpK (Spaf_0075): ATP synthase subunit K [K02124]
- Spaf_1554: manganese-dependent inorganic pyrophosphatase [K15986; EC 3.6.1.1]

This pathway is Oxidative phosphorylation - Streptococcus parasanguinis FW213.
KEGG pathway scf00190
Class: Metabolism > Energy metabolism

## Modules complete in this genome
- F-type ATPase, prokaryotes and chloroplasts (M00157)
- V/A-type ATPase, prokaryotes (M00159)
